model_1 (rafaefarrukh/BSc_Thesis): Nucleotide Salvage Pathway
Organism: an organism or community that the file does not name
103 reactions and 86 genes.
The model file names no subsystems; reactions are grouped by the subsystem or pathway that their identifiers have in BiGG, VMH, KEGG or MetaCyc, so a group may be only a fragment of its pathway.

- 2',3'-Cyclic UMP + H2O => 3 UMP + H+ in the periplasm. 2',3'-cyclic-nucleotide phosphodiesterase (UMP) (periplasm) (EC 3.1.4.16), encoded by BHNFPM_03821.
- 3 UMP + H2O => Phosphate + Uridine in the periplasm. 3'-nucleotidase (UMP) (periplasm) (EC 3.1.3.6), encoded by BHNFPM_03821.
- 2',3'-Cyclic CMP + H2O => 3 CMP + H+ in the periplasm. 2',3'-cyclic-nucleotide phosphodiesterase (CMP) (periplasm) (EC 3.1.4.16), encoded by BHNFPM_03821.
- 3 CMP + H2O => Cytidine + Phosphate in the periplasm. 3'-nucleotidase (CMP) (periplasm) (EC 3.1.3.6), encoded by BHNFPM_03821.
- 2',3'-Cyclic AMP + H2O => 3 AMP + H+ in the periplasm. 2',3'-cyclic-nucleotide phosphodiesterase (AMP) (periplasm) (EC 3.1.4.16), encoded by BHNFPM_03821.
- 3 AMP + H2O => Adenosine + Phosphate in the periplasm. 3'-nucleotidase (AMP) (periplasm) (EC 3.1.3.6), encoded by BHNFPM_03821.
- 2',3'-Cyclic GMP + H2O => Guanosine 3 phosphate + H+ in the periplasm. 2',3'-cyclic-nucleotide phosphodiesterase (GMP) (periplasm) (EC 3.1.4.16), encoded by BHNFPM_03821.
- Guanosine 3 phosphate + H2O => Guanosine + Phosphate in the periplasm. 3'-nucleotidase (GMP) (periplasm) (EC 3.1.3.6), encoded by BHNFPM_03821.
- AMP + ATP <=> 2 ADP in the cytosol. Adenylate kinase (EC 2.7.4.3), encoded by BHNFPM_00177.
- ATP => CAMP + Diphosphate in the cytosol. Adenylate cyclase (EC 4.6.1.1), encoded by BHNFPM_00591 or BHNFPM_01739.
- CAMP + H2O => AMP + H+ in the cytosol. 3',5'-cyclic-nucleotide phosphodiesterase (EC 3.1.4.17, 3.1.4.53), encoded by BHNFPM_01786 or BHNFPM_04208.
- ADPribose + H2O => AMP + 2 H+ + Alpha-D-Ribose 5-phosphate in the cytosol. ADPribose diphosphatase (EC 3.6.1.13), encoded by BHNFPM_00846 or BHNFPM_01143 or BHNFPM_02365 or BHNFPM_02626 or BHNFPM_02787 or BHNFPM_03577 or BHNFPM_03995.
- 2 ATP + H+ => P1,P4-Bis(5'-adenosyl) tetraphosphate + Diphosphate in the cytosol. Ap4A synthetase (EC 2.7.7), encoded by BHNFPM_00518.
- P1,P4-Bis(5'-adenosyl) tetraphosphate + H2O => 2 ADP + 2 H+ in the cytosol. Ap4A hydrolase (EC 3.6.1.41), encoded by BHNFPM_00717 or BHNFPM_01076 or BHNFPM_02448.
- ATP + H2O + H+ => ITP + Ammonium in the cytosol. ATP amine hydrolysis (spontaneous) (EC 3.5.4.17, 3.5.4.18), spontaneous (no gene).
- H2O + ITP => H+ + IDP + Phosphate in the cytosol. Nucleoside-triphosphatase (ITP) (EC 3.6.1.5), encoded by BHNFPM_02615 or BHNFPM_03287.
- H2O + ITP => H+ + IMP + Diphosphate in the cytosol. Nucleoside triphosphate pyrophosphorylase (itp) (EC 3.6.1.-, 3.6.1.8, 3.6.1.9), encoded by BHNFPM_00077 or BHNFPM_03150.
- ATP + CMP <=> ADP + CDP in the cytosol. Cytidylate kinase (CMP) (EC 2.7.4.14, 2.7.4.25), encoded by BHNFPM_02731.
- CDP + H2O => CMP + H+ + Phosphate in the cytosol. CDP phosphohydrolase (EC 3.6.1.5, 3.6.1.6), encoded by BHNFPM_00294.
- ATP + CDP <=> ADP + CTP in the cytosol. Nucleoside-diphosphate kinase (ATP:CDP) (EC 2.7.4.6), encoded by BHNFPM_02712.
- CTP + H2O => CDP + H+ + Phosphate in the cytosol. Nucleoside-triphosphatase (CTP) (EC 3.6.1.15, 3.6.1.5), encoded by BHNFPM_02615 or BHNFPM_03151.
- CDP + Reduced thioredoxin => DCDP + H2O + Oxidized thioredoxin in the cytosol. Ribonucleoside-diphosphate reductase (CDP) (EC 1.17.4.1), encoded by BHNFPM_01778 or BHNFPM_02872 or BHNFPM_03281 or BHNFPM_03506 or BHNFPM_03532 or (BHNFPM_01777 and BHNFPM_01778).
- ATP + DCMP <=> ADP + DCDP in the cytosol. Cytidylate kinase (dCMP) (EC 2.7.4.13, 2.7.4.14, 2.7.4.25), encoded by BHNFPM_02731.
- ATP + DCDP <=> ADP + DCTP in the cytosol. Nucleoside-diphosphate kinase (ATP:dCDP) (EC 2.7.4.6), encoded by BHNFPM_02712.
- DCTP + H2O => DCMP + H+ + Diphosphate in the cytosol. Nucleoside triphosphate pyrophosphorylase (dctp) (EC 3.6.1.12, 3.6.1.65, 3.6.1.9), encoded by BHNFPM_00077 or BHNFPM_00763 or BHNFPM_01143 or BHNFPM_01166 or BHNFPM_02693 or BHNFPM_03723.
- DCMP + H2O => Deoxycytidine + Phosphate in the cytosol. 5'-nucleotidase (dCMP) (EC 3.1.3.5, 3.1.3.89), encoded by BHNFPM_03750 or BHNFPM_03821.
- Deoxycytidine + H2O + H+ => Deoxyuridine + Ammonium in the cytosol. Deoxycytidine deaminase (EC 3.5.4.5), encoded by BHNFPM_00220 or BHNFPM_02970.
- ATP + Deoxyuridine => ADP + DUMP + H+ in the cytosol. Deoxyuridine kinase (ATP:Deoxyuridine) (EC 2.7.1.145, 2.7.1.21), encoded by BHNFPM_04170.
- DUMP + H2O => Deoxyuridine + Phosphate in the cytosol. 5'-nucleotidase (dUMP) (EC 3.1.3.5, 3.1.3.89), encoded by BHNFPM_02282 or BHNFPM_02446 or BHNFPM_02797 or BHNFPM_03750 or BHNFPM_03821.
- Deoxyuridine + Phosphate <=> 2-Deoxy-D-ribose 1-phosphate + Uracil in the cytosol. Deoxyuridine phosphorylase (EC 2.4.2.1, 2.4.2.2, 2.4.2.3, 2.4.2.4), encoded by BHNFPM_02780.
- Deoxyadenosine + Phosphate <=> 2-Deoxy-D-ribose 1-phosphate + Adenine in the cytosol. Purine-nucleoside phosphorylase (Deoxyadenosine) (EC 2.4.2.1), encoded by BHNFPM_02595 or BHNFPM_02781.
- Deoxyguanosine + Phosphate <=> 2-Deoxy-D-ribose 1-phosphate + Guanine in the cytosol. Purine-nucleoside phosphorylase (Deoxyguanosine) (EC 2.4.2.1, 2.4.2.4), encoded by BHNFPM_02595 or BHNFPM_02781.
- Deoxyinosine + Phosphate <=> 2-Deoxy-D-ribose 1-phosphate + Hypoxanthine in the cytosol. Purine-nucleoside phosphorylase (Deoxyinosine) (EC 2.4.2.1, 2.4.2.4), encoded by BHNFPM_02595 or BHNFPM_02781.
- Phosphate + Thymidine <=> 2-Deoxy-D-ribose 1-phosphate + Thymine in the cytosol. Thymidine phosphorylase (EC 2.4.2.2, 2.4.2.4), encoded by BHNFPM_02780.
- Hypoxanthine + 5-Phospho-alpha-D-ribose 1-diphosphate => IMP + Diphosphate in the cytosol. Hypoxanthine phosphoribosyltransferase (Hypoxanthine) (EC 2.4.2.8), encoded by BHNFPM_00089.
- Inosine + Phosphate <=> Hypoxanthine + Alpha-D-Ribose 1-phosphate in the cytosol. Purine-nucleoside phosphorylase (Inosine) (EC 2.4.2.1, 2.4.2.15), encoded by BHNFPM_02595 or BHNFPM_02781.
- Adenosine + Phosphate <=> Adenine + Alpha-D-Ribose 1-phosphate in the cytosol. Purine-nucleoside phosphorylase (Adenosine) (EC 2.4.2.1), encoded by BHNFPM_00745 or BHNFPM_02595 or BHNFPM_02781.
- Adenine + H2O + H+ => Hypoxanthine + Ammonium in the cytosol. Adenine deaminase (EC 3.5.4.2), encoded by BHNFPM_00434 or BHNFPM_00576 or BHNFPM_01434.
- Adenine + 5-Phospho-alpha-D-ribose 1-diphosphate => AMP + Diphosphate in the cytosol. Adenine phosphoribosyltransferase (EC 2.4.2.7, 2.4.2.8), encoded by BHNFPM_00066 or BHNFPM_03069.
- Guanosine + Phosphate <=> Guanine + Alpha-D-Ribose 1-phosphate in the cytosol. Purine-nucleoside phosphorylase (Guanosine) (EC 2.4.2.1, 2.4.2.15), encoded by BHNFPM_02595 or BHNFPM_02781.
- Guanine + 5-Phospho-alpha-D-ribose 1-diphosphate => GMP + Diphosphate in the cytosol. Guanine phosphoribosyltransferase (EC 2.4.2.22, 2.4.2.7, 2.4.2.8), encoded by BHNFPM_00089.
- ATP + GMP <=> ADP + GDP in the cytosol. Guanylate kinase (GMP:ATP) (EC 2.7.4.8), encoded by BHNFPM_01976.
- GMP + H2O => Guanosine + Phosphate in the cytosol. 5'-nucleotidase (GMP) (EC 3.1.3.5), encoded by BHNFPM_03821 or BHNFPM_03846.
- Phosphate + Xanthosine <=> Alpha-D-Ribose 1-phosphate + Xanthine in the cytosol. Purine-nucleoside phosphorylase (Xanthosine) (EC 2.4.2.-, 2.4.2.1), encoded by BHNFPM_02595 or BHNFPM_02781.
- Phosphate + Uridine <=> Alpha-D-Ribose 1-phosphate + Uracil in the cytosol. Pyrimidine-nucleoside phosphorylase (uracil) (EC 2.4.2.2, 2.4.2.3), encoded by BHNFPM_02780.
- 5-Phospho-alpha-D-ribose 1-diphosphate + Uracil => Diphosphate + UMP in the cytosol. Uracil phosphoribosyltransferase (EC 2.4.2.9), encoded by BHNFPM_01962 or BHNFPM_04140.
- H2O + UMP => Phosphate + Uridine in the cytosol. 5'-nucleotidase (UMP) (EC 3.1.3.5), encoded by BHNFPM_02282 or BHNFPM_02446 or BHNFPM_02797 or BHNFPM_03821 or BHNFPM_03846.
- ATP + Uridine => ADP + H+ + UMP in the cytosol. Uridine kinase  ATPUridine (EC 2.7.1.213, 2.7.1.48), encoded by BHNFPM_02397 or BHNFPM_03035.
- ATP + UMP <=> ADP + UDP in the cytosol. UMP kinase (EC 2.7.4.14, 2.7.4.22, 2.7.4.4), encoded by BHNFPM_02059 or BHNFPM_02731.
- GTP + Uridine => GDP + H+ + UMP in the cytosol. Uridine kinase (GTP:Uridine) (EC 2.7.1.48), encoded by BHNFPM_02397 or BHNFPM_03035.
- 5-Phospho-alpha-D-ribose 1-diphosphate + Xanthine => Diphosphate + Xanthosine 5'-phosphate in the cytosol. Xanthine phosphoribosyltransferase (EC 2.4.2.22, 2.4.2.8), encoded by BHNFPM_02409.
- H2O + Xanthosine 5'-phosphate => Phosphate + Xanthosine in the cytosol. 5'-nucleotidase (XMP) (EC 3.1.3.5), encoded by BHNFPM_03821.
- H2O + Xanthosine => D-Ribose + Xanthine in the cytosol. Xanthosine hydrolase (EC 3.2.2.1), encoded by BHNFPM_00572 or BHNFPM_01772.
- DUMP + 5,10-Methylenetetrahydrofolate => 7,8-Dihydrofolate + DTMP in the cytosol. Thymidylate synthase (EC 2.1.1.45), encoded by BHNFPM_02625.
- ATP + DTMP <=> ADP + DTDP in the cytosol. DTMP kinase (EC 2.7.4.12, 2.7.4.13, 2.7.4.9), encoded by BHNFPM_00048.
- ATP + DTDP <=> ADP + DTTP in the cytosol. Nucleoside-diphosphate kinase (ATP:dTDP) (EC 2.7.4.6), encoded by BHNFPM_02712.
- DTTP + H2O => DTMP + H+ + Diphosphate in the cytosol. Nucleoside triphosphate pyrophosphorylase (dttp) (EC 3.6.1.19, 3.6.1.9), encoded by BHNFPM_00077 or BHNFPM_00763 or BHNFPM_02693 or BHNFPM_03109.
- DTMP + H2O => Phosphate + Thymidine in the cytosol. 5'-nucleotidase (dTMP) (EC 3.1.3.35, 3.1.3.5, 3.1.3.89), encoded by BHNFPM_02282 or BHNFPM_02446 or BHNFPM_02797 or BHNFPM_03750 or BHNFPM_03821.
- ATP + Thymidine => ADP + DTMP + H+ in the cytosol. Thymidine kinase (ATP:thymidine) (EC 2.7.1.145, 2.7.1.21), encoded by BHNFPM_04170.
- ATP + DUMP <=> ADP + DUDP in the cytosol. Uridylate kinase (dUMP) (EC 2.7.4.13, 2.7.4.4, 2.7.4.9), encoded by BHNFPM_02059.
- ATP + DUDP <=> ADP + DUTP in the cytosol. Nucleoside-diphosphate kinase (ATP:dUDP) (EC 2.7.4.6), encoded by BHNFPM_02712.
- DUTP + H2O => DUMP + H+ + Diphosphate in the cytosol. DUTP diphosphatase (EC 3.6.1.-, 3.6.1.23, 3.6.1.9), encoded by BHNFPM_00763.
- CTP + H2O => CMP + H+ + Diphosphate in the cytosol. Nucleoside triphosphate pyrophosphorylase (ctp) (EC 3.6.1.65, 3.6.1.8, 3.6.1.9), encoded by BHNFPM_00077 or BHNFPM_01143 or BHNFPM_01166 or BHNFPM_02693 or BHNFPM_03723.
- CTP + Reduced thioredoxin => DCTP + H2O + Oxidized thioredoxin in the cytosol. Ribonucleoside triphosphate reductase  CTP (EC 1.17.4.2), encoded by BHNFPM_03532.
- 2 GTP => Cyclic diguanosine monophosphate + 2 Diphosphate in the cytosol. Diguanylate cyclase, encoded by BHNFPM_00292 or BHNFPM_03122 or BHNFPM_03206 or BHNFPM_03255 or BHNFPM_03713 or BHNFPM_03718 or BHNFPM_03876 or BHNFPM_04178 or BHNFPM_04395.
- GTP + H2O + H+ => Ammonium + XTP in the cytosol. GTP amine hydrolysis (spontaneous), spontaneous (no gene).
- H2O + XTP => H+ + Diphosphate + Xanthosine 5'-phosphate in the cytosol. Nucleoside triphosphate pyrophosphorylase (xtp) (EC 3.6.1.-, 3.6.1.66), encoded by BHNFPM_03150.
- GTP => 3',5'-Cyclic GMP + Diphosphate in the cytosol. Guanylate cyclase (EC 4.6.1.1, 4.6.1.2), encoded by BHNFPM_00400 or BHNFPM_04395 or BHNFPM_04438.
- 3',5'-Cyclic GMP + H2O => GMP + H+ in the cytosol. 3',5'-cyclic-nucleotide phosphodiesterase (EC 3.1.4.17, 3.1.4.35), encoded by BHNFPM_00292 or BHNFPM_04208 or BHNFPM_04395.
- H2O + Inosine => Hypoxanthine + D-Ribose in the cytosol. Inosine hydrolase (EC 3.2.2.1, 3.2.2.2, 3.2.2.8), encoded by BHNFPM_00572 or BHNFPM_01772.
- 5-Phosphoguanylyl(3->5)guanosine + H2O => 2 GMP + H+ in the cytosol. Linear diguanylate phosphodiesterase, no gene assigned.
- GDP + H2O => GMP + H+ + Phosphate in the cytosol. Nucleoside diphosphatase  GDP (EC 3.6.1.42, 3.6.1.5, 3.6.1.6), encoded by BHNFPM_00294 or BHNFPM_01143.
- H2O + UDP => H+ + Phosphate + UMP in the cytosol. Nucleoside diphosphatase  UDP (EC 3.1.3.2, 3.6.1.5, 3.6.1.6, 3.6.1.9), encoded by BHNFPM_00294.
- ATP + GDP <=> ADP + GTP in the cytosol. Nucleoside-diphosphate kinase (ATP:GDP) (EC 2.7.4.6), encoded by BHNFPM_02712.
- ATP + UDP <=> ADP + UTP in the cytosol. Nucleoside-diphosphate kinase (ATP:UDP) (EC 2.7.4.6), encoded by BHNFPM_02712.
- H2O + UTP => H+ + Diphosphate + UMP in the cytosol. Nucleoside triphosphate pyrophosphorylase (utp) (EC 3.6.1.8, 3.6.1.9), encoded by BHNFPM_00077 or BHNFPM_02693 or BHNFPM_03109.
- Reduced thioredoxin + UTP => DUTP + H2O + Oxidized thioredoxin in the cytosol. Ribonucleoside triphosphate reductase  UTP (EC 1.17.4.2), encoded by BHNFPM_03532.
- ATP + H+ + Nicotinate D-ribonucleotide <=> Deamino-NAD+ + Diphosphate in the cytosol. Nicotinate-nucleotide adenylyltransferase (EC 2.7.7.1, 2.7.7.18), encoded by BHNFPM_03009.
- CMP + H2O => Cytidine + Phosphate in the cytosol. 5'-nucleotidase (CMP) (EC 3.1.3.5, 3.1.3.91), encoded by BHNFPM_03821 or BHNFPM_03846.
- Cytidine + H2O + H+ => Ammonium + Uridine in the cytosol. Cytidine deaminase (EC 3.5.4.5), encoded by BHNFPM_00220 or BHNFPM_00753 or BHNFPM_02970.
- ATP + Cytidine => ADP + CMP + H+ in the cytosol. ATP:cytidine 5'-phosphotransferase (EC 2.7.1.213, 2.7.1.48), encoded by BHNFPM_03035.
- Cytidine + GTP => CMP + GDP + H+ in the cytosol. Cytidine kinase (GTP) (EC 2.7.1.213, 2.7.1.48), encoded by BHNFPM_02397 or BHNFPM_03035.
- AMP + H2O => Adenosine + Phosphate in the cytosol. 5'-nucleotidase (AMP) (EC 3.1.3.5), encoded by BHNFPM_03821 or BHNFPM_03846.
- Adenosine + ATP => ADP + AMP + H+ in the cytosol. Adenosine kinase (EC 2.7.1.20, 2.7.1.74), encoded by BHNFPM_00026.
- GTP + H2O => GDP + H+ + Phosphate in the cytosol. Nucleoside-triphosphatase (GTP) (EC 3.6.1.15, 3.6.1.5, 3.6.5.1, 3.6.5.2, 3.6.5.3, 3.6.5.4, 3.6.5.5, 3.6.5.6), encoded by BHNFPM_00154 or BHNFPM_01370 or BHNFPM_02071 or BHNFPM_02590 or BHNFPM_02615 or BHNFPM_02825 or (BHNFPM_00154 and BHNFPM_00155 and BHNFPM_01785).
- GTP + H2O => GMP + H+ + Diphosphate in the cytosol. Nucleoside triphosphate pyrophosphorylase (gtp) (EC 3.6.1.-, 3.6.1.8, 3.6.1.9), encoded by BHNFPM_00077 or BHNFPM_01143 or BHNFPM_01778 or BHNFPM_02626 or BHNFPM_02693.
- ATP + H2O => AMP + H+ + Diphosphate in the cytosol. Nucleoside triphosphate pyrophosphorylase (atp) (EC 3.6.1.8, 3.6.1.9), encoded by BHNFPM_00077 or BHNFPM_02693.
- ADP + Reduced thioredoxin => DADP + H2O + Oxidized thioredoxin in the cytosol. Ribonucleoside-diphosphate reductase (ADP) (EC 1.17.4.1), encoded by BHNFPM_01778 or BHNFPM_02872 or BHNFPM_03281 or BHNFPM_03506 or BHNFPM_03532 or (BHNFPM_01777 and BHNFPM_01778).
- ATP + DAMP <=> ADP + DADP in the cytosol. Deoxyadenylate kinase (EC 2.7.4.11, 2.7.4.13, 2.7.4.3), encoded by BHNFPM_00177.
- ATP + DADP <=> ADP + DATP in the cytosol. Nucleoside-diphosphate kinase (ATP:dADP) (EC 2.7.4.6), encoded by BHNFPM_02712.
- DATP + H2O + H+ => DITP(4-) + Ammonium in the cytosol. DATP amine hydrolysis (spontaneous), spontaneous (no gene).
- DITP(4-) + H2O => DIMP C10H12N4O7P + H+ + Diphosphate in the cytosol. Nucleoside triphosphate pyrophosphorylase (ditp) (EC 3.6.1.-, 3.6.1.66), encoded by BHNFPM_00077 or BHNFPM_03150.
- DIMP C10H12N4O7P + H2O => Deoxyinosine + Phosphate in the cytosol. 5'-nucleotidase (dIMP), encoded by BHNFPM_03750.
- DATP + H2O => DAMP + H+ + Diphosphate in the cytosol. Nucleoside triphosphate pyrophosphorylase (datp) (EC 3.6.1.19, 3.6.1.9), encoded by BHNFPM_00077 or BHNFPM_02693.
- DAMP + H2O => Deoxyadenosine + Phosphate in the cytosol. 5'-nucleotidase (dAMP) (EC 3.1.3.5, 3.1.3.89), encoded by BHNFPM_03750 or BHNFPM_03821.
- GDP + Reduced thioredoxin => DGDP + H2O + Oxidized thioredoxin in the cytosol. Ribonucleoside-diphosphate reductase (GDP) (EC 1.17.4.1), encoded by BHNFPM_01778 or BHNFPM_02872 or BHNFPM_03281 or BHNFPM_03506 or BHNFPM_03532 or (BHNFPM_01777 and BHNFPM_01778).
- ATP + DGMP <=> ADP + DGDP in the cytosol. Deoxyguanylate kinase (dGMP:ATP) (EC 2.7.4.12, 2.7.4.13, 2.7.4.8), encoded by BHNFPM_01976.
- ATP + DGDP <=> ADP + DGTP in the cytosol. Nucleoside-diphosphate kinase (ATP:dGDP) (EC 2.7.4.6), encoded by BHNFPM_02712.
- DGTP + H2O => DGMP + H+ + Diphosphate in the cytosol. Nucleoside triphosphate pyrophosphorylase (dgtp) (EC 3.6.1.-, 3.6.1.19, 3.6.1.9), encoded by BHNFPM_00077 or BHNFPM_01143 or BHNFPM_02626 or BHNFPM_02693.
- DGMP + H2O => Deoxyguanosine + Phosphate in the cytosol. 5'-nucleotidase (dGMP) (EC 3.1.3.5, 3.1.3.89), encoded by BHNFPM_03750 or BHNFPM_03821.
- Reduced thioredoxin + UDP => DUDP + H2O + Oxidized thioredoxin in the cytosol. Ribonucleoside-diphosphate reductase (UDP) (EC 1.17.4.1), encoded by BHNFPM_02872 or BHNFPM_03281 or BHNFPM_03506 or BHNFPM_03532 or (BHNFPM_01777 and BHNFPM_01778).
- ATP + Reduced thioredoxin => DATP + H2O + Oxidized thioredoxin in the cytosol. Ribonucleoside triphosphate reductase  ATP (EC 1.17.4.2), encoded by BHNFPM_03532.
- GTP + Reduced thioredoxin => DGTP + H2O + Oxidized thioredoxin in the cytosol. Ribonucleoside triphosphate reductase  GTP (EC 1.17.4.2), encoded by BHNFPM_03532.

Genes: BHNFPM_03821, BHNFPM_00434, BHNFPM_00576, BHNFPM_01434, BHNFPM_00177, BHNFPM_00591, BHNFPM_01739, BHNFPM_00026, BHNFPM_00846, BHNFPM_01143, BHNFPM_02365, BHNFPM_02626, BHNFPM_02787, BHNFPM_03577, BHNFPM_03995, BHNFPM_00066, BHNFPM_03069, BHNFPM_00717, BHNFPM_01076, BHNFPM_02448, BHNFPM_00518, BHNFPM_00294, BHNFPM_00220, BHNFPM_00753, BHNFPM_02970, BHNFPM_03035, BHNFPM_02397, BHNFPM_02731, BHNFPM_01976, BHNFPM_00292, BHNFPM_03122, BHNFPM_03206, BHNFPM_03255, BHNFPM_03713, BHNFPM_03718, BHNFPM_03876, BHNFPM_04178, BHNFPM_04395, BHNFPM_00048, BHNFPM_04170, BHNFPM_02780, BHNFPM_00763, BHNFPM_00400, BHNFPM_04438, BHNFPM_00089, BHNFPM_00572, BHNFPM_01772, BHNFPM_02712, BHNFPM_03009, BHNFPM_02282, BHNFPM_02446, BHNFPM_02797, BHNFPM_03750, BHNFPM_03846, BHNFPM_02615, BHNFPM_03287, BHNFPM_00154, BHNFPM_01370, BHNFPM_02071, BHNFPM_02590, BHNFPM_02825, BHNFPM_00155, BHNFPM_01785, BHNFPM_03151, BHNFPM_00077, BHNFPM_02693, BHNFPM_03150, BHNFPM_01778, BHNFPM_01166, BHNFPM_03723, BHNFPM_03109, BHNFPM_01786, BHNFPM_04208, BHNFPM_00745, BHNFPM_02595, BHNFPM_02781, BHNFPM_02872, BHNFPM_03281, BHNFPM_03506, BHNFPM_03532, BHNFPM_01777, BHNFPM_02625, BHNFPM_02059, BHNFPM_01962, BHNFPM_04140, BHNFPM_02409